Pathway: alpha-Linolenic acid metabolism - Saccharolobus solfataricus 98/2
KEGG pathway sol00592
Organism: Saccharolobus solfataricus 98/2 (Prokaryotes > Archaea > Thermoproteota > Saccharolobus)
Derived from the reference map by orthology, which does not show that the pathway is active here.
Class: Metabolism > Lipid metabolism

[Reactions]
- 3-Oxo-OPC8-CoA => OPC6-CoA. OPC6-CoA + Acetyl-CoA <=> CoA + 3-Oxo-OPC8-CoA (R07891, EC 2.3.1.16). Catalysed by acetyl-CoA acyltransferase: Ssol_0306.
- 3-Oxo-OPC6-CoA => OPC4-CoA. OPC4-CoA + Acetyl-CoA <=> CoA + 3-Oxo-OPC6-CoA (R07895, EC 2.3.1.16). Catalysed by acetyl-CoA acyltransferase: Ssol_0306.
- 3-Oxo-OPC4-CoA => (+)-7-Isojasmonic acid CoA. (+)-7-Isojasmonic acid CoA + Acetyl-CoA <=> CoA + 3-Oxo-OPC4-CoA (R07899, EC 2.3.1.16). Catalysed by acetyl-CoA acyltransferase: Ssol_0306.
